Other types of O-glycan biosynthesis - Streptomyces sp. CdTB01
KEGG pathway scx00514
Organism: Streptomyces sp. CdTB01 (Prokaryotes > Bacteria > Actinomycetota > Streptomyces)
Derived from the reference map by orthology, which does not show that the pathway is active here.
Class: Metabolism > Glycan biosynthesis and metabolism

O-linked glycosylation is the attachment of monosaccharides to the hydroxyl groups of amino acids, mostly serine and threonine, and is found in eukaryotes, archaea and bacteria. O-glycans exhibit diverse types of modifications where the innermost monosaccharide is N-acetylgalactosamine (map00512), mannose in mammals (map00515), and others (this map) including N-acetylglucosamine, fucose, glucose, galactose, mannose in yeast and arabinose in plants.

Reactions
Dolichyl phosphate D-mannose + [Protein]-L-serine <=> Dolichyl phosphate + G13027 (R07620, EC 2.4.1.109). Catalysed by dolichyl-phosphate-mannose-protein mannosyltransferase: AS200_05565, AS200_26610.
